Organism: Mus musculus
Category: Metabolic

Summary
A triglyceride (TG, triacylglycerol, TAG, or triacylglyceride) is an ester derived from glycerol and three fatty acids. Triglycerides are the main constituents of body fat in humans and other animals, as well as vegetable fat. They are also present in the blood to enable the bidirectional transference of adipose fat and blood glucose from the liver, and are a major component of human skin oils (Wikipedia). De novo biosynthesis of triglycerides is also known as the phosphatidic acid pathway, and it is mainly associated with the liver and adipose tissue. All membrane-localized enzymes are coloured dark green in the image. First, dihydroxyacetone phosphate (or glycerone phosphate) from glycolysis is used by the cytosolic enzyme glycerol-3-phosphate dehydrogenase [NAD(+)] to synthesize sn-glycerol 3-phosphate. Second, the mitochondrial outer membrane enzyme glycerol-3-phosphate acyltransferase esterifies an acyl-group to the sn-1 position of sn-glycerol 3-phosphate to form 1-acyl-sn-glycerol 3-phosphate (lysophosphatidic acid or LPA). The next three steps are localized to the endoplasmic reticulum membrane. The enzyme 1-acyl-sn-glycerol-3-phosphate acyltransferase converts LPA into phosphatidic acid (1,2-diacyl-sn-glycerol 3-phosphate) by esterifying an acyl-group to the sn-2 position of the glycerol backbone. Next, magnesium-dependent phosphatidate phosphatase catalyzes the conversion of phosphatidic acid into diacylglycerol. Last, the enzyme diacylglycerol O-acyltransferase synthesizes triacylglycerol from diacylglycerol and a fatty acyl-CoA.

Proteins
Diacylglycerol O-acyltransferase 1 (Dgat1, Q9Z2A7); Glycerol-3-phosphate acyltransferase 1, mitochondrial (Gpam, Q61586); Phosphatidate phosphatase LPIN1 (Lpin1, Q91ZP3); 1-acyl-sn-glycerol-3-phosphate acyltransferase beta (Agpat2, Q8K3K7); Glycerol-3-phosphate dehydrogenase [NAD(+)], cytoplasmic (Gpd1, P13707)

Metabolites
Coenzyme A; DG(18:1(11Z)/20:2(11Z,14Z)/0:0); Dihydroxyacetone phosphate; Eicosadienoyl-CoA; Glycerol 3-phosphate; Hydrogen Ion; LPA(18:1(11Z)/0:0); NAD; NADH; Osbondoyl-CoA; PA(18:1(11Z)/20:2(11Z,14Z)); Phosphate; TG(18:1(11Z)/20:2(11Z,14Z)/22:5(4Z,7Z,10Z,13Z,16Z)); Water; cis-Vaccenoyl-CoA

Reactions and transport
1. NADH + Dihydroxyacetone phosphate + Hydrogen Ion => NAD + Glycerol 3-phosphate; enzyme: Glycerol-3-phosphate dehydrogenase [NAD(+)], cytoplasmic (Gpd1)
2. Glycerol 3-phosphate + cis-Vaccenoyl-CoA => Coenzyme A + LPA(18:1(11Z)/0:0); enzyme: Glycerol-3-phosphate acyltransferase 1, mitochondrial (Gpam)
3. Transport: LPA(18:1(11Z)/0:0) [Mitochondrial Outer Membrane] => LPA(18:1(11Z)/0:0) [Endoplasmic Reticulum Membrane]
4. Eicosadienoyl-CoA + LPA(18:1(11Z)/0:0) => Coenzyme A + PA(18:1(11Z)/20:2(11Z,14Z)); enzyme: 1-acyl-sn-glycerol-3-phosphate acyltransferase beta (Agpat2)
5. Water + PA(18:1(11Z)/20:2(11Z,14Z)) => DG(18:1(11Z)/20:2(11Z,14Z)/0:0) + Phosphate; enzyme: Phosphatidate phosphatase LPIN1 (Lpin1)
6. DG(18:1(11Z)/20:2(11Z,14Z)/0:0) + Osbondoyl-CoA => Coenzyme A + TG(18:1(11Z)/20:2(11Z,14Z)/22:5(4Z,7Z,10Z,13Z,16Z)); enzyme: Diacylglycerol O-acyltransferase 1 (Dgat1)

Linked pathways
Glycolysis via Dihydroxyacetone phosphate

Pathway: De Novo Triacylglycerol Biosynthesis TG(18:1(11Z)/20:2(11Z,14Z)/22:5(4Z,7Z,10Z,13Z,16Z)) (SMP0066263, PW067273)